A KEGG organism pathway
Organism: Saccharolobus sp. E5-1-F (Prokaryotes > Archaea > Thermoproteota > Saccharolobus)
Genes are placed on KEGG's reference pathway by orthology. The organism may not use every step.

[Reaction sequence 1 (genes listed for only part of it)]
1) D-Glucose 1-phosphate => dTDP-glucose. dTTP + D-Glucose 1-phosphate <=> Diphosphate + dTDP-glucose (R02328, EC 2.7.7.24). Catalysed by glucose-1-phosphate thymidylyltransferase: GFS03_03995, GFS03_09695; UDP-N-acetylglucosamine diphosphorylase / glucose-1-phosphate thymidylyltransferase / UDP-N-acetylgalactosamine diphosphorylase / glucosamine-1-phosphate N-acetyltransferase / galactosamine-1-phosphate N-acetyltransferase: GFS03_07855.
2) dTDP-glucose => dTDP-4-oxo-6-deoxy-D-glucose. Reaction R06513. No gene is listed for this step.
3) dTDP-4-oxo-6-deoxy-D-glucose <=> dTDP-4-dehydro-beta-L-rhamnose (R06514, EC 5.1.3.13). Catalysed by dTDP-4-dehydrorhamnose 3,5-epimerase: rfbC (GFS03_03985).
4) dTDP-4-dehydro-beta-L-rhamnose => dTDP-L-rhamnose. dTDP-L-rhamnose + NADP+ <=> dTDP-4-dehydro-beta-L-rhamnose + NADPH + H+ (R02777, EC 1.1.1.133). Catalysed by dTDP-4-dehydrorhamnose reductase: GFS03_03990.

Name of this pathway: Polyketide sugar unit biosynthesis - Saccharolobus sp. E5-1-F
KEGG pathway sule00523
Class: Metabolism > Metabolism of terpenoids and polyketides
